# Cardiolipin Biosynthesis CL(i-12:0/a-13:0/a-17:0/a-21:0)[rac] (SMP0542043)

Organism: Bos taurus
Category: Metabolite Pathway / Metabolic
Propagated by homology from SMP0356681

## Reactions among these elements
1. Dihydroxyacetone phosphate + NADH => Glycerol 3-phosphate + NAD; catalyst: Glycerol-3-phosphate dehydrogenase [NAD(+)], cytoplasmic (GPD1)
2. Isododecanoyl-CoA + Glycerol 3-phosphate => Coenzyme A + LysoPA(i-12:0/0:0); catalyst: Glycerol-3-phosphate acyltransferase
3. LysoPA(i-12:0/0:0) + Anteisotridecanoyl-CoA => PA(i-12:0/a-13:0) + Coenzyme A; catalyst: 1-Acyl-sn-glycerol-3-phosphate acyltransferase epsilon
4. Cytidine triphosphate + PA(i-12:0/a-13:0) => Pyrophosphate + CDP-DG(i-12:0/a-13:0); catalyst: Phosphatidate cytidylyltransferase 2
5. CDP-DG(i-12:0/a-13:0) + Glycerol 3-phosphate => PGP(i-12:0/a-13:0) + Cytidine monophosphate; catalyst: CDP-diacylglycerol--glycerol-3-phosphate 3-phosphatidyltransferase, mitochondrial

## Proteins
Glycerol-3-phosphate dehydrogenase [NAD(+)], cytoplasmic (GPD1, Q5EA88); Glycerol-3-phosphate dehydrogenase [NAD(+)], cytoplasmic (GPD1, Q2HJE6); Phosphatidate cytidylyltransferase 2 (CDS2, A0JNC1); CDP-diacylglycerol--glycerol-3-phosphate 3-phosphatidyltransferase, mitochondrial (PGS1, Q2KJ28); Glycerol-3-phosphate acyltransferase; 1-Acyl-sn-glycerol-3-phosphate acyltransferase epsilon; Phosphatidylglycerophosphatase and protein-tyrosine phosphatase 1; Cardiolipin synthase

## Genes in the diagram
GPAM, AGPAT4, PTPMT1, CRLS1

## Metabolites
Anteisotridecanoyl-CoA; CDP-DG(a-17:0/a-21:0); CDP-DG(i-12:0/a-13:0); Coenzyme A; Cytidine monophosphate; Cytidine triphosphate; Dihydroxyacetone phosphate; Glycerol 3-phosphate; Hydrogen Ion; Isododecanoyl-CoA; LysoPA(i-12:0/0:0); NAD; NADH; PA(i-12:0/a-13:0); PG(16:0/16:0); PGP(i-12:0/a-13:0); Phosphate; Pyrophosphate; Water

## Description
Cardiolipin (CL) is an important component of the inner mitochondrial membrane where it constitutes about 20% of the total lipid composition. It is essential for the optimal function of numerous enzymes that are involved in mitochondrial energy metabolism (Wikipedia). Cardiolipin biosynthesis occurs mainly in the mitochondria, but there also exists an alternative synthesis route for CDP-diacylglycerol that takes place in the endoplasmic reticulum. This second route may supplement this pathway. All membrane-localized enzymes are coloured dark green in the image. First, dihydroxyacetone phosphate (or glycerone phosphate) from glycolysis is used by the cytosolic enzyme glycerol-3-phosphate dehydrogenase [NAD(+)] to synthesize sn-glycerol 3-phosphate. Second, the mitochondrial outer membrane enzyme glycerol-3-phosphate acyltransferase esterifies an acyl-group to the sn-1 position of sn-glycerol 3-phosphate to form 1-acyl-sn-glycerol 3-phosphate (lysophosphatidic acid or LPA). Third, the enzyme 1-acyl-sn-glycerol-3-phosphate acyltransferase converts LPA into phosphatidic acid (PA or 1,2-diacyl-sn-glycerol 3-phosphate) by esterifying an acyl-group to the sn-2 position of the glycerol backbone. PA is then transferred to the inner mitochondrial membrane to continue cardiolipin synthesis. Fourth, magnesium-dependent phosphatidate cytidylyltransferase catalyzes the conversion of PA into CDP-diacylglycerol. Fifth, CDP-diacylglycerol--glycerol-3-phosphate 3-phosphatidyltransferase synthesizes phosphatidylglycerophosphate (PGP). Sixth, phosphatidylglycerophosphatase and protein-tyrosine phosphatase dephosphorylates PGP to form phosphatidylglycerol (PG). Last, cardiolipin synthase catalyzes the synthesis of cardiolipin by transferring a phosphatidyl group from a second CDP-diacylglycerol to PG. It requires a divalent metal cation cofactor.

## References
PMID 16305752, PMID 16276094, PMID 19393038